One subsystem of AGORA2 Staphylococcus aureus subsp aureus NBRC 100910, a genome-scale metabolic model of Staphylococcus aureus subsp aureus NBRC 100910, version 2.01: 18 reactions and 3 genes.

reaction | equation | compartment | EC | gene rule | PMID
Hydrolysis of L-alanyl-L-aspartate | L-alanyl-L-aspartate + Water <=> L-alanine + L-aspartate | cytosol | 3.4.11.23 | SAUA01S_RS11785 or SAUA01S_RS04005 or SAUA01S_RS00840 | -
Hydrolysis of L-alanyl-L-glutamine | L-alanyl-L-glutamine + Water <=> L-alanine + L-glutamine | cytosol | 3.4.11.23 | SAUA01S_RS11785 or SAUA01S_RS04005 or SAUA01S_RS00840 | -
Hydrolysis of L-alanyl-L-glutamate | L-alanyl-L-glutamate + Water <=> L-alanine + L-glutamate | cytosol | 3.4.11.23 | SAUA01S_RS11785 or SAUA01S_RS04005 or SAUA01S_RS00840 | -
Hydrolysis of L-alanylglycine | L-alanylglycine + Water <=> L-alanine + Glycine | cytosol | 3.4.11.23 | SAUA01S_RS11785 or SAUA01S_RS04005 or SAUA01S_RS00840 | -
Hydrolysis of L-alanyl-L-histidine | L-alanyl-L-histidine + Water <=> L-alanine + L-histidine | cytosol | 3.4.11.23 | SAUA01S_RS11785 or SAUA01S_RS04005 or SAUA01S_RS00840 | -
Hydrolysis of L-alanyl-L-leucine | L-alanyl-L-leucine + Water <=> L-alanine + L-leucine | cytosol | 3.4.11.23 | SAUA01S_RS11785 or SAUA01S_RS04005 or SAUA01S_RS00840 | -
Hydrolysis of L-alanyl-L-threonine | L-alanyl-L-threonine + Water <=> L-alanine + L-threonine | cytosol | 3.4.11.23 | SAUA01S_RS11785 or SAUA01S_RS04005 or SAUA01S_RS00840 | -
Hydrolysis of L-methionyl-L-alanine | Water + L-methionyl-L-alanine <=> L-alanine + L-methionine | cytosol | 3.4.11.23 | SAUA01S_RS11785 or SAUA01S_RS04005 or SAUA01S_RS00840 | -
Hydrolysis of Glycyl-L-methionine | Glycyl-L-methionine + Water <=> Glycine + L-methionine | cytosol | 3.4.11.23 | SAUA01S_RS11785 or SAUA01S_RS04005 or SAUA01S_RS00840 | -
Hydrolysis of Glycyl-L-asparagine | Glycyl-L-asparagine + Water <=> L-asparagine + Glycine | cytosol | 3.4.11.23 | SAUA01S_RS11785 or SAUA01S_RS04005 or SAUA01S_RS00840 | -
Hydrolysis of Glycyl-L-aspartate | Glycyl-L-aspartate + Water <=> L-aspartate + Glycine | cytosol | 3.4.11.23 | SAUA01S_RS11785 or SAUA01S_RS04005 or SAUA01S_RS00840 | -
Hydrolysis of Glycyl-L-glutamine | Glycyl-L-glutamine + Water <=> L-glutamine + Glycine | cytosol | 3.4.11.23 | SAUA01S_RS11785 or SAUA01S_RS04005 or SAUA01S_RS00840 | -
Hydrolysis of Glycyl-L-glutamate | Glycyl-L-glutamate + Water <=> L-glutamate + Glycine | cytosol | 3.4.11.23 | SAUA01S_RS11785 or SAUA01S_RS04005 or SAUA01S_RS00840 | -
Hydrolysis of Glycylleucine | Glycylleucine + Water <=> Glycine + L-leucine | cytosol | 3.4.11.2 | SAUA01S_RS11785 or SAUA01S_RS04005 or SAUA01S_RS00840 | -
Hydrolysis of Glycylphenylalanine | Glycylphenylalanine + Water <=> Glycine + L-phenylalanine | cytosol | 3.4.11.2 | SAUA01S_RS11785 or SAUA01S_RS04005 or SAUA01S_RS00840 | -
Hydrolysis of Prolylglycine | Glycylproline + Water <=> Glycine + L-proline | cytosol | 3.4.13.18 | SAUA01S_RS11785 or SAUA01S_RS04005 or SAUA01S_RS00840 | -
Hydrolysis of Glycyl-L-tyrosine | Glycyl-L-tyrosine + Water <=> Glycine + L-tyrosine | cytosol | 3.4.11.23 | SAUA01S_RS11785 or SAUA01S_RS04005 or SAUA01S_RS00840 | -
Gly-Cys aminopeptidase | Gly-Cys + Water => L-cysteine + Glycine | cytosol | - | SAUA01S_RS11785 or SAUA01S_RS04005 or SAUA01S_RS00840 | -

Subsystem: Peptide metabolism